AGORA2 Enterococcus faecium E1162: Pyruvate metabolism
Organism: Enterococcus faecium E1162
24 reactions and 43 genes.

1. acetate kinase, EC 2.7.2.1
   Acetate + ATP ⇌ Acetyl phosphate + ADP  (cytosol)
   Genes: E6A31_RS11830 or EFME1162_RS16120
   MetaNetX MNXR390

2. phosphotransacetylase, EC 2.3.1.8
   Acetyl-CoA + phosphate ⇌ Acetyl phosphate + CoA  (cytosol)
   Genes: pta or EFME1162_RS10395
   MetaNetX MNXR4502

3. (R)-Acetoin racemase
   (R)-Acetoin ⇌ (S)-Acetoin  (cytosol)
   Genes: WP_002287380.1 or EFME1162_RS20635

4. alcohol dehydrogenase (glycerol), EC 1.1.1.1
   D-Glyceraldehyde + H+ + NADH ⇌ Glycerol + NAD+  (cytosol)
   Genes: E6A31_RS00955 or WP_002287572.1 or E6A31_RS07065 or EFME1162_RS17700 or E6A31_RS07060 or EFME1162_RS14170 or E6A31_RS13330 or E6A31_RS02965
   MetaNetX MNXR68334

5. Dihydroxyacetone phosphotransferase, EC 2.7.1.121
   glycerone + Phosphoenolpyruvate → Dihydroxyacetone phosphate + Pyruvate  (cytosol)
   Genes: EFME1162_RS16790 or EFME1162_RS16790 or EFME1162_RS16780 or EFME1162_RS16785
   MetaNetX MNXR1539

6. Methylglyoxal Synthase, EC 4.2.3.3
   Dihydroxyacetone phosphate → methylglyoxal + phosphate  (cytosol)
   Genes: EFME1162_RS17835 or mgsA
   Rhea 17940; KEGG R01016; MetaNetX MNXR101551

7. Lactoylglutathione Lyase, EC 4.4.1.5
   Reduced glutathione + methylglyoxal → (R)-S-lactoylglutathionate(1-)  (cytosol)
   Genes: gloA or E6A31_RS07350 or WP_002289210.1 or EFME1162_RS13170
   Rhea 19072; KEGG R02530; MetaNetX MNXR100355

8. Hydroxyacylglutathione Hydrolase, EC 3.1.2.6
   H2O + (R)-S-lactoylglutathionate(1-) → Reduced glutathione + H+ + D-lactate  (cytosol)
   Genes: EFME1162_RS21605
   Rhea 25248; KEGG R01736; MetaNetX MNXR100353

9. D-Lactate dehydrogenase irreversible, EC 1.1.2.4, 1.1.2.5
   2 Ferricytochrome c + D-lactate → 2 Ferrocytochrome C + 2 H+ + Pyruvate  (cytosol)
   Genes: EFME1162_RS20950
   MetaNetX MNXR68632

10. 2-aceto-2-hydroxybutanoate synthase, EC 2.2.1.6
   2-Oxobutanoate + H+ + Pyruvate → (S)-2-Aceto-2-hydroxybutanoate + CO2  (cytosol)
   Genes: WP_002289620.1
   MetaNetX MNXR76182

11. 4-hydroxy-2-oxohexanoate pyruvate-lyase (propanal-forming)
   Propanal + Pyruvate ⇌ 4-Hydroxy-2-oxohexanoate  (cytosol)
   Genes: EFME1162_RS21120

12. D-Lactate Dehydrogenase, EC 1.1.1.28
   D-lactate + NAD+ ⇌ H+ + NADH + Pyruvate  (cytosol)
   Genes: EFME1162_RS20950 or EFME1162_RS20950
   Rhea 16372; KEGG R00704; MetaNetX MNXR101037

13. pyruvate formate lyase, EC 2.3.1.54
   CoA + Pyruvate → Acetyl-CoA + Formate  (cytosol)
   Genes: EFME1162_RS19455 or EFME1162_RS19460
   MetaNetX MNXR4175

14. acetaldehyde dehydrogenase (acetylating), EC 1.2.1.10
   Acetaldehyde + CoA + NAD+ ⇌ Acetyl-CoA + H+ + NADH  (cytosol)
   Genes: EFME1162_RS14170
   MetaNetX MNXR353

15. Acetyl-CoA:carbon-dioxide ligase (ADP-forming), EC 6.4.1.2
   Acetyl-CoA + Carboxybiotin-carboxyl-carrier protein → Holocarboxylase (biotin covalent bound to Lys residue of apoC) + Malonyl-CoA  (cytosol)
   Genes: EFME1162_RS18735 and EFME1162_RS18740
   MetaNetX MNXR48676

16. Pyruvate-flavodoxin oxidoreductase (EC 1.2.7.-), EC 1.2.7.1
   Acetyl-CoA + CO2 + Reduced ferredoxin ⇌ CoA + Oxidized ferredoxin + H+ + Pyruvate  (cytosol)
   Genes: EFME1162_RS11985
   MetaNetX MNXR84837

17. pyruvate oxidase, EC 1.2.3.3
   H+ + O2 + phosphate + Pyruvate → Acetyl phosphate + CO2 + Hydrogen peroxide  (cytosol)
   Genes: spxB or EFME1162_RS12100
   MetaNetX MNXR4372

18. D-lactate dehydrogenase, EC 1.1.2.4
   D-lactate + Ubiquinone-8 → Pyruvate + Ubiquinol-8  (cytosol)
   Genes: EFME1162_RS20950
   MetaNetX MNXR69308

19. S lactate acetaldehyde lyase formate forming
   L-lactate → Acetaldehyde + Formate  (cytosol)
   Genes: EFME1162_RS17025

20. Lactaldehyde reductase (glycolaldehyde)
   glycolaldehyde + H+ + NADH ⇌ 1,2-Ethanediol + NAD+  (cytosol)
   Genes: EFME1162_RS14230 or WP_002288246.1
   MetaNetX MNXR14888

21. L-Lactate dehydrogenase, irreversible
   2 Ferricytochrome c + L-lactate → 2 Ferrocytochrome C + 2 H+ + Pyruvate  (cytosol)
   Genes: EFME1162_RS15580 or E6A31_RS06465 or E6A31_RS12500 or EFME1162_RS18290

22. L-Lactate dehydrogenase (ubiquinone), EC 1.1.2.3
   L-lactate + Ubiquinone-8 → Pyruvate + Ubiquinol-8  (cytosol)
   Genes: EFME1162_RS15580 or E6A31_RS06465 or E6A31_RS12500 or EFME1162_RS18290
   MetaNetX MNXR55668

23. L-Lactate dehydrogenase (menaquinone), EC 1.1.2.3
   L-lactate + Menaquinone 8 → Menaquinol 8 + Pyruvate  (cytosol)
   Genes: EFME1162_RS18290 or E6A31_RS12500 or E6A31_RS06465 or EFME1162_RS15580
   MetaNetX MNXR69304

24. Pyrophosphate:acetate phosphotransferase
   Acetate + Diphosphate → Acetyl phosphate + phosphate  (cytosol)
   Genes: EFME1162_RS13625 or arcC
   MetaNetX MNXR8294